Phospholipid Biosynthesis CL(15:0/15:1(11Z)/16:1(9Z)/24:0) (PW760796)

Organism: Escherichia coli
Category: Metabolic

Summary:
Phospholipids are membrane components in E. coli. The major phospholipids of E. coli are phosphatidylethanolamine, phosphatidylglycerol and cardiolipin. All phospholipids contain sn-glycerol-3-phosphate esterified with fatty acids at the sn-1 and sn-2 positions. The reaction starts from a glycerone phosphate (dihydroxyacetone phosphate) produced in glycolysis. The glycerone phosphate is transformed to a sn-glycerol 3-phosphate (glycerol 3 phosphate) by NADPH driven glycerol-3-phosphate dehydrogenase. Sn-glycerol 3-phosphate is transformed to a 1-acyl-sn-glycerol 3-phosphate(1-oleyl-2-lyso-phosphatidate , 1-palmitoylglycerol 3-phosphate , 1-stearoyl-sn-glycerol 3-phosphate). This can be achieve by a sn-glycerol-3-phosphate 1-0-acyltransferase that interacts either with a long-chain acyl-CoA or with an acyl-[acp]. The 1-acyl-sn-glycerol 3-phosphate is transformed into a 1,2-diacyl-sn-glycerol 3-phosphate through a 1-acylglycerol-3-phosphate O-acyltransferase. This compound is then converted into a CPD-diacylglycerol through a CTP (phosphatidate cytididyltransferase. CPD-diacylglycerol can be transformed either to a L-1-phosphatidylserine or a L-1-phosphatidylglycerol-phosphate through a phosphatidylserine synthase or a phosphatidylglycerophosphate synthase respectively. The L-1-phosphatidylserine transforms into L-1-phosphatidylethanolamine through a phosphatidylserine decarboxylase, o the other hand L-1-phosphatidylglycerol-phosphate gets transformed into a L-1-phosphatidyl-glycerol through a phosphatidylglycerophosphatase. These 2 products combines produce a cardiolipin and a ethanolamine. The L-1 phosphatidyl-glycerol can also interact with cardiolipin synthase resulting in a glycerol and a cardiolipin.

References:
PMID 26443744